JX_bin_13_pep (JianfengLiu1/Biohydrogen_GEMs_iMeta): Transport, Outer Membrane
Organism: an organism or community that the file does not name
3 reactions.
The model file names no subsystems; reactions are grouped by the subsystem or pathway that their identifiers have in BiGG, VMH, KEGG or MetaCyc, so a group may be only a fragment of its pathway.

Boundary reactions, periplasm, leaves the system: Cellulose (n=4 repeating units).

Boundary reactions, periplasm, both ways: 3 Hydroxytetradecanoic acid; 3 hydroxyoctanoic acid.